# Cardiolipin Biosynthesis CL(i-13:0/14:0/i-20:0/21:0) (SMP0231614, PW233357)

Organism: Homo sapiens
Category: Metabolite Pathway / Metabolic

## Description
Cardiolipin (CL) is an important component of the inner mitochondrial membrane where it constitutes about 20% of the total lipid composition. It is essential for the optimal function of numerous enzymes that are involved in mitochondrial energy metabolism (Wikipedia). Cardiolipin biosynthesis occurs mainly in the mitochondria, but there also exists an alternative synthesis route for CDP-diacylglycerol that takes place in the endoplasmic reticulum. This second route may supplement this pathway. All membrane-localized enzymes are coloured dark green in the image. First, dihydroxyacetone phosphate (or glycerone phosphate) from glycolysis is used by the cytosolic enzyme glycerol-3-phosphate dehydrogenase [NAD(+)] to synthesize sn-glycerol 3-phosphate. Second, the mitochondrial outer membrane enzyme glycerol-3-phosphate acyltransferase esterifies an acyl-group to the sn-1 position of sn-glycerol 3-phosphate to form 1-acyl-sn-glycerol 3-phosphate (lysophosphatidic acid or LPA). Third, the enzyme 1-acyl-sn-glycerol-3-phosphate acyltransferase converts LPA into phosphatidic acid (PA or 1,2-diacyl-sn-glycerol 3-phosphate) by esterifying an acyl-group to the sn-2 position of the glycerol backbone. PA is then transferred to the inner mitochondrial membrane to continue cardiolipin synthesis. Fourth, magnesium-dependent phosphatidate cytidylyltransferase catalyzes the conversion of PA into CDP-diacylglycerol. Fifth, CDP-diacylglycerol--glycerol-3-phosphate 3-phosphatidyltransferase synthesizes phosphatidylglycerophosphate (PGP). Sixth, phosphatidylglycerophosphatase and protein-tyrosine phosphatase dephosphorylates PGP to form phosphatidylglycerol (PG). Last, cardiolipin synthase catalyzes the synthesis of cardiolipin by transferring a phosphatidyl group from a second CDP-diacylglycerol to PG. It requires a divalent metal cation cofactor.

## Proteins
Glycerol-3-phosphate dehydrogenase [NAD(+)], cytoplasmic (GPD1, P21695); 1-Acyl-sn-glycerol-3-phosphate acyltransferase epsilon (AGPAT5, Q9NUQ2); Phosphatidate cytidylyltransferase 2 (CDS2, O95674); CDP-diacylglycerol--glycerol-3-phosphate 3-phosphatidyltransferase, mitochondrial (PGS1, Q32NB8); Phosphatidylglycerophosphatase and protein-tyrosine phosphatase 1 (PTPMT1, Q8WUK0); Cardiolipin synthase (CRLS1, Q9UJA2); Glycerol-3-phosphate acyltransferase

## Genes in the diagram
GPAM

## Metabolites
Coenzyme A; Cytidine monophosphate; Cytidine triphosphate; Dihydroxyacetone phosphate; Glycerol 3-phosphate; Hydrogen Ion; Isotridecanoyl-CoA; LysoPA(i-13:0/0:0); NAD; NADH; PG(16:0/16:0); Phosphate; Pyrophosphate; Tetradecanoyl-CoA ; Water

## Reactions among these elements
1. Dihydroxyacetone phosphate + NADH => Glycerol 3-phosphate + NAD; catalysed by Glycerol-3-phosphate dehydrogenase [NAD(+)], cytoplasmic (GPD1)
2. Isotridecanoyl-CoA + Glycerol 3-phosphate => Coenzyme A + LysoPA(i-13:0/0:0); catalysed by Glycerol-3-phosphate acyltransferase (GPAM)

## References
PMID 16678169, PMID 21173190, PMID 22409430, PMID 18238778, PMID 16460752, PMID 24549054, PMID 7772607, PMID 14702039, PMID 17974005